Ltho_harm (saranicolesousa/S4WC): Citrate cycle (TCA cycle)
Organism: an organism or community that the file does not name
12 reactions and 11 genes.
The model file names no subsystems; reactions are grouped by the subsystem or pathway that their identifiers have in BiGG, VMH, KEGG or MetaCyc, so a group may be only a fragment of its pathway.

reaction | equation | compartment | EC | gene rule | PMID
UF00231_X: (S)-malate:NAD+ oxidoreductase (1.1.1.37|1.1.1.299) | (S)-malate + NAD(1-) ⇌ H+ + NADH(2-) + oxaloacetate(2-) | peroxisome | 1.1.1.37, 1.1.1.299 | XP_002552003.1 or XP_002553826.1 | -
UF02089_C: (S)-malate hydro-lyase (fumarate-forming) (4.2.1.2) | fumarate(2-) + H2O → (S)-malate | cytosol | 4.2.1.2 | XP_002552713.1 | -
UF00231_C: (S)-malate:NAD+ oxidoreductase (1.1.1.37|1.1.1.299) | (S)-malate + NAD(1-) ⇌ H+ + NADH(2-) + oxaloacetate(2-) | cytosol | 1.1.1.37, 1.1.1.299 | XP_002552003.1 or XP_002553826.1 | -
UF02353_M: Succinate:CoA ligase (ADP-forming) (6.2.1.5) | ADP(3-) + phosphate + succinyl-CoA → ATP(4-) + coenzyme A(4-) + succinate(2-) | mitochondrion | 6.2.1.5 | XP_002555918.1 | -
UF00664_M: Complex II (1.3.5.1) | ubiquinone-6 + succinate(2-) → fumarate(2-) + ubiquinol-6 | mitochondrion | 1.3.5.1, 1.3.5.4 | XP_002555363.1 | -
UF02089_M: (S)-malate hydro-lyase (fumarate-forming) (4.2.1.2) | fumarate(2-) + H2O → (S)-malate | mitochondrion | 4.2.1.2 | XP_002552713.1 | -
UF00231_M: (S)-malate:NAD+ oxidoreductase (1.1.1.37|1.1.1.299) | (S)-malate + NAD(1-) ⇌ H+ + NADH(2-) + oxaloacetate(2-) | mitochondrion | 1.1.1.37, 1.1.1.299 | XP_002552003.1 or XP_002553826.1 | -
UF01062_M: acetyl-CoA:oxaloacetate C-acetyltransferase (thioester-hydrolysing) (2.3.3.1|2.3.3.3|2.3.3.16) | acetyl-CoA(4-) + H2O + oxaloacetate(2-) → citrate(3-) + coenzyme A(4-) + H+ | mitochondrion | 2.3.3.1, 2.3.3.3, 2.3.3.16 | XP_002556413.1 | -
UF02094_M: citrate hydro-lyase (cis-aconitate-forming) (4.2.1.3) | citrate(3-) → cis-aconitate(3-) + H2O | mitochondrion | 4.2.1.3 | XP_002552883.1 | -
UF02095_M: isocitrate hydro-lyase (cis-aconitate-forming) (4.2.1.3) | cis-aconitate(3-) + H2O ⇌ isocitric acid | mitochondrion | 4.2.1.3 | XP_002552883.1 | -
UF00248_M: isocitrate:NAD+ oxidoreductase (decarboxylating) (1.1.1.41|1.1.1.286) | isocitric acid + NAD(1-) → 2-oxoglutarate + CO2 + NADH(2-) | mitochondrion | 1.1.1.41, 1.1.1.286 | XP_002555476.1 or XP_002556403.1 or XP_002554840.1 | -
UF02387_C: Pyruvate:carbon-dioxide ligase (ADP-forming) (6.4.1.1) | ATP(4-) + hydrogencarbonate + pyruvate → ADP(3-) + H+ + oxaloacetate(2-) + phosphate | cytosol | 6.4.1.1 | XP_002556166.1 | -

Genes: XP_002552003.1, XP_002553826.1, XP_002555476.1, XP_002556403.1, XP_002554840.1, XP_002555363.1, XP_002556413.1, XP_002552713.1, XP_002552883.1, XP_002555918.1, XP_002556166.1